# Biosynthesis of secondary metabolites - Solanum verrucosum (part 2 of 3)
KEGG pathway sver01110
Organism: Solanum verrucosum (Eukaryotes > Plants > Eudicots > Nightshade family)
The steps and any description are KEGG's general ones. This genome's genes are matched to them by orthology.
Only part of this genome's gene assignments is listed here.

## Flavanone biosynthesis, p-coumaroyl-CoA => liquiritigenin (module M00940, partly present)
(2) Isoliquiritigenin <=> Liquiritigenin (R06556, EC 5.5.1.6). Catalysed by chalcone isomerase: 125829802.

## Xanthophyll cycle (module M01046, partly present)
(1) Violaxanthin <=> Antheraxanthin. Violaxanthin + Ascorbate <=> Antheraxanthin + Dehydroascorbate + H2O (R07178, EC 1.23.5.1). Catalysed by violaxanthin de-epoxidase: 125838424.
(2) Antheraxanthin <=> Zeaxanthin. Antheraxanthin + Ascorbate <=> Zeaxanthin + Dehydroascorbate + H2O (R07179, EC 1.23.5.1). Catalysed by violaxanthin de-epoxidase: 125838424.
(3) Zeaxanthin <=> Antheraxanthin. Reaction R06946.
(4) Antheraxanthin <=> Violaxanthin. Reaction R06947.

## Further reactions
  (S)-2,3-Epoxysqualene <=> Cycloartenol (R03200, EC 5.4.99.8). Catalysed by cycloartenol synthase: 125833996.
  4alpha-Methyl-5alpha-ergosta-8,14,24(28)-trien-3beta-ol <=> 4alpha-Methylfecosterol. 4alpha-Methyl-5alpha-ergosta-8,14,24(28)-trien-3beta-ol + NADPH + H+ <=> 4alpha-Methylfecosterol + NADP+ (R07483, EC 1.3.1.70). Catalysed by Delta14-sterol reductase: 125824007.
  4alpha-Methylfecosterol <=> 24-Methylenelophenol (R07484, EC 5.3.3.5). Catalysed by cholestenol Delta-isomerase: 125807524.
  4,4-Dimethyl-5alpha-cholesta-8,14,24-trien-3beta-ol <=> 14-Demethyllanosterol. 14-Demethyllanosterol + NADP+ <=> 4,4-Dimethyl-5alpha-cholesta-8,14,24-trien-3beta-ol + NADPH + H+ (R05639, EC 1.3.1.70). Catalysed by Delta14-sterol reductase: 125824007.
  Caffeoyl-CoA <=> Feruloyl-CoA. S-Adenosyl-L-methionine + Caffeoyl-CoA <=> S-Adenosyl-L-homocysteine + Feruloyl-CoA (R01942, EC 2.1.1.104). Catalysed by caffeoyl-CoA O-methyltransferase: 125830202, 125834134.
  Coniferyl aldehyde <=> 5-Hydroxyconiferaldehyde. Coniferyl aldehyde + NADPH + H+ + Oxygen <=> 5-Hydroxyconiferaldehyde + NADP+ + H2O (R06572, EC 1.14.13.-). Catalysed by ferulate-5-hydroxylase: 125822133.
  2,3-Dimethyl-5-phytylquinol <=> gamma-Tocopherol (R07502, EC 5.5.1.24). Catalysed by tocopherol cyclase: 125838841.
  2-Methyl-6-phytylquinol <=> delta-Tocopherol (R07503, EC 5.5.1.24). Catalysed by tocopherol cyclase: 125838841.
  6-Geranylgeranyl-2,3-dimethylbenzene-1,4-diol <=> gamma-Tocotrienol. gamma-Tocotrienol <=> 6-Geranylgeranyl-2,3-dimethylbenzene-1,4-diol (R10624, EC 5.5.1.24). Catalysed by tocopherol cyclase: 125838841.
  6-Geranylgeranyl-2-methylbenzene-1,4-diol <=> delta-Tocotrienol. delta-Tocotrienol <=> 6-Geranylgeranyl-2-methylbenzene-1,4-diol (R10623, EC 5.5.1.24). Catalysed by tocopherol cyclase: 125838841.
  15-cis-Phytoene <=> 15,9'-dicis-Phytofluene. 15-cis-Phytoene + Plastoquinone <=> 15,9'-dicis-Phytofluene + Plastoquinol (R09653, EC 1.3.5.5). Catalysed by 15-cis-phytoene desaturase: 125820596.
  15,9'-dicis-Phytofluene <=> 9,15,9'-tricis-zeta-Carotene. 15,9'-dicis-Phytofluene + Plastoquinone <=> 9,15,9'-tricis-zeta-Carotene + Plastoquinol (R09654, EC 1.3.5.5). Catalysed by 15-cis-phytoene desaturase: 125820596.
  9,15,9'-tricis-zeta-Carotene <=> 9,9'-dicis-zeta-Carotene (R09655, EC 5.2.1.12). Catalysed by zeta-carotene isomerase: 125828600.
  9,9'-dicis-zeta-Carotene <=> 7,9,9'-tricis-Neurosporene. 9,9'-dicis-zeta-Carotene + Quinone <=> 7,9,9'-tricis-Neurosporene + Hydroquinone (R09656, EC 1.3.5.6). Catalysed by zeta-carotene desaturase: 125815208.
  7,9,9'-tricis-Neurosporene <=> 7,9,7',9'-tetracis-Lycopene. 7,9,9'-tricis-Neurosporene + Quinone <=> 7,9,7',9'-tetracis-Lycopene + Hydroquinone (R09658, EC 1.3.5.6). Catalysed by zeta-carotene desaturase: 125815208.
  all-trans-Phytofluene <=> all-trans-zeta-Carotene. all-trans-Phytofluene + Acceptor <=> all-trans-zeta-Carotene + Reduced acceptor (R04787, EC 1.3.5.5). Catalysed by 15-cis-phytoene desaturase: 125820596.
  all-trans-zeta-Carotene <=> all-trans-Neurosporene. all-trans-zeta-Carotene + Reduced acceptor + Oxygen <=> all-trans-Neurosporene + 2 H2O + Acceptor (R04798, EC 1.3.5.6). Catalysed by zeta-carotene desaturase: 125815208.
  all-trans-Neurosporene <=> Lycopene. all-trans-Neurosporene + Reduced acceptor + Oxygen <=> Lycopene + Acceptor + 2 H2O (R04800, EC 1.3.5.6). Catalysed by zeta-carotene desaturase: 125815208.
  Isopentenyl phosphate <=> Isopentenyl diphosphate. ATP + Isopentenyl phosphate <=> ADP + Isopentenyl diphosphate (R10093, EC 2.7.4.26). Catalysed by isopentenyl phosphate kinase: 125828165.
  (S)-2,3-Epoxysqualene <=> beta-Amyrin (R06469, EC 5.4.99.39). Catalysed by beta-amyrin synthase: 125811547.
  (S)-3-Methyl-2-oxopentanoic acid <=> L-Isoleucine. L-Isoleucine + 2-Oxoglutarate <=> (S)-3-Methyl-2-oxopentanoic acid + L-Glutamate (R02199, EC 2.6.1.42). Catalysed by branched-chain amino acid aminotransferase: 125822262.
  L-Glutamate <=> L-Glutamyl-tRNA(Glu). tRNA(Glu) + L-Glutamate + ATP <=> L-Glutamyl-tRNA(Glu) + Diphosphate + AMP (R05578, EC 6.1.1.17). Catalysed by glutamyl-tRNA synthetase: 125815485.
  4-Hydroxybenzoate + all-trans-Polyprenyl diphosphate <=> 4-Hydroxy-3-polyprenylbenzoate. all-trans-Polyprenyl diphosphate + 4-Hydroxybenzoate <=> 4-Hydroxy-3-polyprenylbenzoate + Diphosphate (R05000, EC 2.5.1.39). Catalysed by 4-hydroxybenzoate polyprenyltransferase: 125832088.
  D-Mannose 6-phosphate <=> D-Mannose 1-phosphate (R01818, EC 5.4.2.8). Catalysed by phosphomannomutase: 125831513.
  beta-L-Galactose 1-phosphate <=> L-Galactose. beta-L-Galactose 1-phosphate + H2O <=> L-Galactose + Orthophosphate (R07674, EC 3.1.3.93). Catalysed by inositol-phosphate phosphatase / L-galactose 1-phosphate phosphatase / histidinol-phosphatase: 125816674.
  L-Galactose <=> L-Galactono-1,4-lactone. L-Galactose + NAD+ <=> L-Galactono-1,4-lactone + NADH + H+ (R07675, EC 1.1.1.316). Catalysed by L-galactose dehydrogenase: 125815653.
  L-Galactono-1,4-lactone <=> Ascorbate. L-Galactono-1,4-lactone + 2 Ferricytochrome c <=> Ascorbate + 2 Ferrocytochrome c + 2 H+ (R00640, EC 1.3.2.3). Catalysed by L-galactono-1,4-lactone dehydrogenase: 125841043.
  1-Deoxy-D-xylulose 5-phosphate <=> 2-C-Methyl-D-erythritol 4-phosphate. 2-C-Methyl-D-erythritol 4-phosphate + NADP+ <=> 1-Deoxy-D-xylulose 5-phosphate + NADPH + H+ (R05688, EC 1.1.1.267). Catalysed by 1-deoxy-D-xylulose-5-phosphate reductoisomerase: 125832085.
  2-C-Methyl-D-erythritol 2,4-cyclodiphosphate <=> 1-Hydroxy-2-methyl-2-butenyl 4-diphosphate. 2-C-Methyl-D-erythritol 2,4-cyclodiphosphate + 2 Reduced ferredoxin <=> 1-Hydroxy-2-methyl-2-butenyl 4-diphosphate + H2O + 2 Oxidized ferredoxin (R08689, EC 1.17.7.1). Catalysed by (E)-4-hydroxy-3-methylbut-2-enyl-diphosphate synthase: 125817950.
  2-C-Methyl-D-erythritol 2,4-cyclodiphosphate <=> 1-Hydroxy-2-methyl-2-butenyl 4-diphosphate. 1-Hydroxy-2-methyl-2-butenyl 4-diphosphate + H2O + Oxidized flavodoxin <=> 2-C-Methyl-D-erythritol 2,4-cyclodiphosphate + Reduced flavodoxin (R10859, EC 1.17.7.3). Catalysed by (E)-4-hydroxy-3-methylbut-2-enyl-diphosphate synthase: 125817950.
  Indoleglycerol phosphate <=> Indole. Indoleglycerol phosphate <=> Indole + D-Glyceraldehyde 3-phosphate (R02340, EC 4.2.1.20). Catalysed by tryptophan synthase alpha chain: 125816425.
  S-Adenosyl-L-methionine <=> Nicotianamine. 3 S-Adenosyl-L-methionine <=> 3 5'-Methylthioadenosine + Nicotianamine (R00075, EC 2.5.1.43). Catalysed by nicotianamine synthase: 125816370.
  2-Dehydro-3-deoxy-D-arabino-heptonate 7-phosphate <=> 3-Dehydroquinate. 2-Dehydro-3-deoxy-D-arabino-heptonate 7-phosphate <=> 3-Dehydroquinate + Orthophosphate (R03083, EC 4.2.3.4). Catalysed by 3-dehydroquinate synthase: 125821812.
  L-Tryptophan <=> Tryptamine. L-Tryptophan <=> Tryptamine + CO2 (R00685, EC 4.1.1.105, 4.1.1.28). Catalysed by aromatic-L-amino-acid/L-tryptophan decarboxylase: 125817446.
  Isocitrate <=> Glyoxylate. Isocitrate <=> Succinate + Glyoxylate (R00479, EC 4.1.3.1). Catalysed by isocitrate/methylisocitrate lyase: 125817528.
  (S)-Malate <=> Oxaloacetate. (S)-Malate + NAD+ <=> Oxaloacetate + NADH + H+ (R00342, EC 1.1.1.37). Catalysed by malate dehydrogenase: 125825631.
  D-Glucose 1-phosphate <=> ADP-glucose. ATP + D-Glucose 1-phosphate <=> Diphosphate + ADP-glucose (R00948, EC 2.7.7.27). Catalysed by glucose-1-phosphate adenylyltransferase: 125816648.
  ADP-glucose <=> Amylose. ADP-glucose + Amylose <=> ADP + Amylose (R02421, EC 2.4.1.242). Catalysed by granule-bound starch synthase: 125826610.
  L-Serine <=> O-Acetyl-L-serine. L-Serine + Acetyl-CoA <=> O-Acetyl-L-serine + CoA (R00586, EC 2.3.1.30). Catalysed by serine O-acetyltransferase: 125839915.
  p-Coumaroyl-CoA <=> Naringenin chalcone. p-Coumaroyl-CoA + 3 Malonyl-CoA <=> Naringenin chalcone + 4 CoA + 3 CO2 (R01613, EC 2.3.1.74). Catalysed by chalcone synthase: 125828614, 125831137.
  Naringenin chalcone <=> Naringenin. Naringenin <=> Naringenin chalcone (R02446, EC 5.5.1.6). Catalysed by chalcone isomerase: 125829802.
  Isopentenyl diphosphate + Dimethylallyl diphosphate <=> Geranyl diphosphate. Dimethylallyl diphosphate + Isopentenyl diphosphate <=> Diphosphate + Geranyl diphosphate (R01658, EC 2.5.1.1). Catalysed by geranyl diphosphate synthase: 125824243.
  Phenylpyruvate <=> L-Phenylalanine. L-Phenylalanine + 2-Oxoglutarate <=> Phenylpyruvate + L-Glutamate (R00694, EC 2.6.1.1, 2.6.1.9). Catalysed by aspartate aminotransferase, chloroplastic: 125828031; histidinol-phosphate aminotransferase: 125818667; bifunctional aspartate aminotransferase and glutamate/aspartate-prephenate aminotransferase: 125829487.
  S-Adenosyl-L-methionine <=> 1-Aminocyclopropane-1-carboxylate. S-Adenosyl-L-methionine <=> 1-Aminocyclopropane-1-carboxylate + 5'-Methylthioadenosine (R00179, EC 4.4.1.14). Catalysed by 1-aminocyclopropane-1-carboxylate synthase: 125810380, 125822759.
  Prephenate <=> L-Arogenate. Oxaloacetate + L-Arogenate <=> L-Aspartate + Prephenate (R01731, EC 2.6.1.78). Catalysed by bifunctional aspartate aminotransferase and glutamate/aspartate-prephenate aminotransferase: 125829487.
  Homogentisate + all-trans-Nonaprenyl diphosphate <=> 2-Methyl-6-solanyl-1,4-benzoquinol. Homogentisate + all-trans-Nonaprenyl diphosphate <=> 2-Methyl-6-solanyl-1,4-benzoquinol + Diphosphate + CO2 (R08782, EC 2.5.1.117). Catalysed by homogentisate solanesyltransferase: 125830051.
  L-Glutamate + L-Cysteine => gamma-L-Glutamyl-L-cysteine. ATP + L-Glutamate + L-Cysteine <=> ADP + Orthophosphate + gamma-L-Glutamyl-L-cysteine (R00894, EC 6.3.2.2). Catalysed by glutamate---cysteine ligase: 125826801.
  beta-Sitosterol <=> Stigmasterol. beta-Sitosterol + NADPH + H+ + Oxygen <=> Stigmasterol + NADP+ + 2 H2O (R07489, EC 1.14.19.41). Catalysed by sterol 22-desaturase: 125836444.
  24-epi-Campesterol <=> Brassicasterol. 24-epi-Campesterol + NADPH + H+ + Oxygen <=> Brassicasterol + NADP+ + 2 H2O (R11097, EC 1.14.19.41). Catalysed by sterol 22-desaturase: 125836444.
  Campestanol <=> 6-Deoxocathasterone. Campestanol + Oxygen + [Reduced NADPH---hemoprotein reductase] <=> 6-Deoxocathasterone + [Oxidized NADPH---hemoprotein reductase] + H2O (R07454, EC 1.14.14.178). Catalysed by steroid 22S-hydroxylase: 125822122.
  6-Deoxocathasterone <=> 6-Deoxoteasterone. 6-Deoxocathasterone + Oxygen <=> 6-Deoxoteasterone + H2O (R07448, EC 1.14.-.-). Catalysed by 3-epi-6-deoxocathasterone 23-monooxygenase: 125820829.
  6-Deoxoteasterone <=> 3-Dehydro-6-deoxoteasterone. 6-Deoxoteasterone + [Reduced NADPH---hemoprotein reductase] + Oxygen <=> 3-Dehydro-6-deoxoteasterone + [Oxidized NADPH---hemoprotein reductase] + 2 H2O (R12965, EC 1.14.19.79). Catalysed by 3beta,22alpha-dihydroxysteroid 3-dehydrogenase: 125839131.
  6-Oxocampestanol <=> Cathasterone. 6-Oxocampestanol + Oxygen + NADPH <=> Cathasterone + NADP+ + H2O (R07430, EC 1.14.13.-). Catalysed by steroid 22S-hydroxylase: 125822122.
  Cathasterone <=> Teasterone. Cathasterone + Oxygen + Reduced acceptor <=> Teasterone + H2O + Acceptor (R07431, EC 1.14.-.-). Catalysed by 3-epi-6-deoxocathasterone 23-monooxygenase: 125820829.
  Typhasterol <=> Castasterone. Typhasterol + NADPH + H+ + Oxygen <=> Castasterone + NADP+ + H2O (R07470, EC 1.14.-.-). Catalysed by typhasterol/6-deoxotyphasterol 2alpha-hydroxylase: 125820621.
  trans,trans-Farnesyl diphosphate <=> S-Farnesyl protein. trans,trans-Farnesyl diphosphate + Protein-cysteine <=> S-Farnesyl protein + Diphosphate (R09844, EC 2.5.1.58). Catalysed by protein farnesyltransferase subunit beta: 125810855; protein farnesyltransferase/geranylgeranyltransferase type-1 subunit alpha: 125807398.
  S-Farnesyl protein <=> Protein C-terminal S-farnesyl-L-cysteine. S-Farnesyl protein + H2O <=> Protein C-terminal S-farnesyl-L-cysteine + Peptide (R09845, EC 3.4.24.84). Catalysed by STE24 endopeptidase: 125815838; intramembrane prenyl-peptidase: 125825227.
  Protein C-terminal S-farnesyl-L-cysteine <=> Protein C-terminal S-farnesyl-L-cysteine methyl ester. S-Adenosyl-L-methionine + Protein C-terminal S-farnesyl-L-cysteine <=> S-Adenosyl-L-homocysteine + Protein C-terminal S-farnesyl-L-cysteine methyl ester (R04496, EC 2.1.1.100). Catalysed by protein-S-isoprenylcysteine O-methyltransferase: 125818762.
  Farnesylcysteine <=> 2-trans,6-trans-Farnesal. Farnesylcysteine + Oxygen + H2O <=> 2-trans,6-trans-Farnesal + L-Cysteine + Hydrogen peroxide (R09562, EC 1.8.3.5, 1.8.3.6). Catalysed by prenylcysteine oxidase / farnesylcysteine lyase: 125819996.
  Acetyl-CoA <=> Malonyl-CoA. ATP + Acetyl-CoA + HCO3- <=> ADP + Orthophosphate + Malonyl-CoA (R00742, EC 6.4.1.2). Catalysed by acetyl-CoA carboxylase, biotin carboxylase subunit: 125836707; acetyl-CoA carboxylase / biotin carboxylase 1: 125820160.
  Acetaldehyde <=> Acetate. Acetaldehyde + NAD+ + H2O <=> Acetate + NADH + H+ (R00710, EC 1.2.1.3). Catalysed by aldehyde dehydrogenase family 7 member A1: 125820620.
  Propanoyl-CoA + Acetyl-CoA <=> 2-Methylacetoacetyl-CoA. Propanoyl-CoA + Acetyl-CoA <=> CoA + 2-Methylacetoacetyl-CoA (R00927, EC 2.3.1.16). Catalysed by acetyl-CoA acyltransferase 1: 125808743.
  Caffeoyl-CoA <=> Eriodictyol chalcone. Caffeoyl-CoA + 3 Malonyl-CoA <=> Eriodictyol chalcone + 4 CoA + 3 CO2 (R07988, EC 2.3.1.74). Catalysed by chalcone synthase: 125828614, 125831137.
  Very-long-chain acyl-CoA + Malonyl-CoA <=> Very-long-chain 3-oxoacyl-CoA. Very-long-chain acyl-CoA + Malonyl-CoA <=> Very-long-chain 3-oxoacyl-CoA + CO2 + CoA (R10825, EC 2.3.1.199). Catalysed by 3-ketoacyl-CoA synthase: 125810181, 125813080, 125824937, 125825855, 125827804, 125829916, 125838231, 125840189.
  4-Hydroxybenzoate + all-trans-Nonaprenyl diphosphate <=> 3-Nonaprenyl-4-hydroxybenzoate. all-trans-Nonaprenyl diphosphate + 4-Hydroxybenzoate <=> Diphosphate + 3-Nonaprenyl-4-hydroxybenzoate (R07273, EC 2.5.1.39). Catalysed by 4-hydroxybenzoate polyprenyltransferase: 125832088.
  (9Z,12Z,15Z)-Octadecatrienoic acid <=> 9(S)-HPOT. (9Z,12Z,15Z)-Octadecatrienoic acid + Oxygen <=> 9(S)-HPOT (R07864, EC 1.13.11.12). Catalysed by lipoxygenase: 125818159, 125820610.
  9(S)-HPOT <=> 9,10-EOT. 9(S)-HPOT <=> 9,10-EOT + H2O (R07865, EC 4.2.1.92). Catalysed by hydroperoxide dehydratase: 125817456, 125821620.
  9(S)-HPOT <=> 3,6-Nonadienal + 9-Oxononanoic acid. 9(S)-HPOT <=> 9-Oxononanoic acid + 3,6-Nonadienal (R07868). Catalysed by hydroperoxide lyase: 125839795.
  13(S)-HPOT <=> 3-Hexenal + 12-Oxo-9(Z)-dodecenoic acid. 13(S)-HPOT <=> 12-Oxo-9(Z)-dodecenoic acid + 3-Hexenal (R07870). Catalysed by hydroperoxide lyase: 125839795.
  3-Hexenal <=> 3-Hexenol. 3-Hexenal + NADH + H+ <=> 3-Hexenol + NAD+ (R10783, EC 1.1.1.1). Catalysed by alcohol dehydrogenase class-P: 125838177.
  3-Cyano-L-alanine <=> L-Aspartate. 3-Cyano-L-alanine + 2 H2O <=> L-Aspartate + Ammonia (R00486, EC 3.5.5.4). Catalysed by beta-cyano-L-alanine hydratase/nitrilase: 125818275.
  L-Aspartate <=> Oxaloacetate. L-Aspartate + 2-Oxoglutarate <=> Oxaloacetate + L-Glutamate (R00355, EC 2.6.1.1). Catalysed by aspartate aminotransferase, chloroplastic: 125828031.
  Oxaloacetate <=> Phosphoenolpyruvate. ATP + Oxaloacetate <=> ADP + Phosphoenolpyruvate + CO2 (R00341, EC 4.1.1.49). Catalysed by phosphoenolpyruvate carboxykinase (ATP): 125819886, 125840806.
  Pyruvate <=> Phosphoenolpyruvate. ATP + Pyruvate <=> ADP + Phosphoenolpyruvate (R00200, EC 2.7.1.40). Catalysed by pyruvate kinase: 125833201.
  Pyruvate <=> Acetyl-CoA. Pyruvate + CoA + NAD+ <=> Acetyl-CoA + CO2 + NADH + H+ (R00209, EC 1.2.1.104). Catalysed by dihydrolipoyl dehydrogenase: 125828709.
  Phenylacetothiohydroximate <=> Benzyl-desulfoglucosinolate. UDP-glucose + Phenylacetothiohydroximate <=> UDP + Desulfoglucotropeolin (R03213, EC 2.4.1.195). Catalysed by N-hydroxythioamide S-beta-glucosyltransferase: 125823964, 125823965.
  4-Hydroxy-3-methoxy-benzaldehyde <=> Vanillylamine. 4-Hydroxy-3-methoxy-benzaldehyde + L-Alanine <=> Vanillylamine + Pyruvate (R12622, EC 2.6.1.119). Catalysed by vanillin aminotransferase: 125811438, 125835994.
  (6E)-8-Methylnon-6-enoyl-CoA + Vanillylamine <=> Capsaicin. (6E)-8-Methylnon-6-enoyl-CoA + Vanillylamine <=> Capsaicin + CoA (R12626, EC 2.3.2.35). Catalysed by capsaicin synthase: 125821884, 125822673.
  Sinapyl alcohol <=> Syringyl lignin (R03919, EC 1.11.1.7). Catalysed by peroxidase: 125815521, 125817778, 125817794, 125831471, 125835368, 125836625, 125838227, 125839957; peroxiredoxin 6: 125808378.
  5-Hydroxyferuloyl-CoA <=> Sinapoyl-CoA. 5-Hydroxyferuloyl-CoA + S-Adenosyl-L-methionine <=> Sinapoyl-CoA + S-Adenosyl-L-homocysteine (R06578, EC 2.1.1.104). Catalysed by caffeoyl-CoA O-methyltransferase: 125830202, 125834134.
  Ferulate <=> 5-Hydroxyferulic acid. Ferulate + NADPH + H+ + Oxygen <=> 5-Hydroxyferulic acid + NADP+ + H2O (R07440, EC 1.14.13.-). Catalysed by ferulate-5-hydroxylase: 125822133.
  L-Tyrosine <=> 3,4-Dihydroxy-L-phenylalanine. Oxygen + 2 L-Tyrosine <=> 2 3,4-Dihydroxy-L-phenylalanine (R00031, EC 1.10.3.1). Catalysed by polyphenol oxidase: 125826526.
  3,4-Dihydroxy-L-phenylalanine <=> Dopamine. 3,4-Dihydroxy-L-phenylalanine <=> Dopamine + CO2 (R02080, EC 4.1.1.28). Catalysed by aromatic-L-amino-acid/L-tryptophan decarboxylase: 125817446.
  L-Tyrosine <=> 3-(4-Hydroxyphenyl)pyruvate. L-Tyrosine + 2-Oxoglutarate <=> 3-(4-Hydroxyphenyl)pyruvate + L-Glutamate (R00734, EC 2.6.1.1, 2.6.1.9). Catalysed by aspartate aminotransferase, chloroplastic: 125828031; histidinol-phosphate aminotransferase: 125818667; bifunctional aspartate aminotransferase and glutamate/aspartate-prephenate aminotransferase: 125829487.
  L-Tyrosine <=> Tyramine. L-Tyrosine <=> Tyramine + CO2 (R00736, EC 4.1.1.28). Catalysed by aromatic-L-amino-acid/L-tryptophan decarboxylase: 125817446.
  Coniferyl alcohol <=> Coniferin. UDP-glucose + Coniferyl alcohol <=> UDP + Coniferin (R02594, EC 2.4.1.111). Catalysed by coniferyl-alcohol glucosyltransferase: 125840071.
  Coniferyl alcohol <=> Guaiacyl lignin (R02596, EC 1.11.1.7). Catalysed by peroxidase: 125815521, 125817778, 125817794, 125831471, 125835368, 125836625, 125838227, 125839957; peroxiredoxin 6: 125808378.
  Coniferyl alcohol <=> 5-Hydroxyconiferyl alcohol. Coniferyl alcohol + NADPH + H+ + Oxygen <=> 5-Hydroxyconiferyl alcohol + NADP+ + H2O (R06573, EC 1.14.13.-). Catalysed by ferulate-5-hydroxylase: 125822133.
  4-Coumaryl alcohol <=> 4-Hydroxycinnamyl alcohol 4-D-glucoside. UDP-glucose + 4-Coumaryl alcohol <=> UDP + 4-Hydroxycinnamyl alcohol 4-D-glucoside (R04005, EC 2.4.1.111). Catalysed by coniferyl-alcohol glucosyltransferase: 125840071.
  4-Coumaryl alcohol <=> p-Hydroxyphenyl lignin (R04007, EC 1.11.1.7). Catalysed by peroxidase: 125815521, 125817778, 125817794, 125831471, 125835368, 125836625, 125838227, 125839957; peroxiredoxin 6: 125808378.
  5-O-Caffeoylshikimic acid <=> Caffeate. 5-O-Caffeoylshikimic acid + H2O <=> Caffeate + Shikimate (R10701, EC 3.1.1.-). Catalysed by caffeoylshikimate esterase: 125806867.
  Geranylgeranyl diphosphate <=> all-trans-Nonaprenyl diphosphate. Geranylgeranyl diphosphate + 5 Isopentenyl diphosphate <=> all-trans-Nonaprenyl diphosphate + 5 Diphosphate (R09251, EC 2.5.1.85). Catalysed by all-trans-nonaprenyl-diphosphate synthase: 125839358.
  ent-7alpha-Hydroxykaur-16-en-19-oic acid <=> 6beta,7beta-Dihydroxykaurenoic acid. ent-7alpha-Hydroxykaur-16-en-19-oic acid + [Reduced NADPH---hemoprotein reductase] + Oxygen <=> 6beta,7beta-Dihydroxykaurenoic acid + [Oxidized NADPH---hemoprotein reductase] + H2O (R06296, EC 1.14.14.107). Catalysed by ent-kaurenoic acid monooxygenase: 125833691.
  L-Glutamate <=> 2-Oxoglutarate. 2 L-Glutamate + NAD+ <=> L-Glutamine + 2-Oxoglutarate + NADH + H+ (R00093, EC 1.4.1.14). Catalysed by glutamate synthase (NADH): 125833249.
  2-Oxoglutarate <=> Succinyl-CoA. 2-Oxoglutarate + CoA + NAD+ <=> Succinyl-CoA + CO2 + NADH + H+ (R08549, EC 1.2.1.105). Catalysed by dihydrolipoyl dehydrogenase: 125828709.
  N-Acetyl-L-glutamate <=> N-Acetyl-L-glutamate 5-phosphate. ATP + N-Acetyl-L-glutamate <=> ADP + N-Acetyl-L-glutamate 5-phosphate (R02649, EC 2.7.2.8). Catalysed by acetylglutamate kinase: 125835941.
  Protoporphyrin <=> Magnesium protoporphyrin. ATP + Protoporphyrin + Magnesium cation + H2O <=> ADP + Orthophosphate + Magnesium protoporphyrin + 2 H+ (R03877, EC 6.6.1.1). Catalysed by magnesium chelatase subunit H: 125818675; magnesium chelatase subunit D: 125818530; magnesium chelatase subunit I: 125810048.
  Magnesium protoporphyrin monomethyl ester <=> 13(1)-Hydroxy-magnesium-protoporphyrin IX 13-monomethyl ester. Magnesium protoporphyrin monomethyl ester + NADPH + H+ + Oxygen <=> 13(1)-Hydroxy-magnesium-protoporphyrin IX 13-monomethyl ester + NADP+ + H2O (R06265, EC 1.14.13.81). Catalysed by magnesium-protoporphyrin IX monomethyl ester (oxidative) cyclase: 125834741.
  13(1)-Hydroxy-magnesium-protoporphyrin IX 13-monomethyl ester <=> 13(1)-Oxo-magnesium-protoporphyrin IX 13-monomethyl ester. 13(1)-Hydroxy-magnesium-protoporphyrin IX 13-monomethyl ester + NADPH + H+ + Oxygen <=> 13(1)-Oxo-magnesium-protoporphyrin IX 13-monomethyl ester + NADP+ + 2 H2O (R06266, EC 1.14.13.81). Catalysed by magnesium-protoporphyrin IX monomethyl ester (oxidative) cyclase: 125834741.
  13(1)-Oxo-magnesium-protoporphyrin IX 13-monomethyl ester <=> Divinylprotochlorophyllide. 13(1)-Oxo-magnesium-protoporphyrin IX 13-monomethyl ester + NADPH + H+ + Oxygen <=> Divinylprotochlorophyllide + NADP+ + 2 H2O (R06267, EC 1.14.13.81). Catalysed by magnesium-protoporphyrin IX monomethyl ester (oxidative) cyclase: 125834741.
  Heme <=> Heme O. Heme + H2O + trans,trans-Farnesyl diphosphate <=> Heme O + Diphosphate (R07411, EC 2.5.1.141). Catalysed by heme o synthase: 125833693.
  3-Phospho-D-glycerate <=> 3-Phospho-D-glyceroyl phosphate. ATP + 3-Phospho-D-glycerate <=> ADP + 3-Phospho-D-glyceroyl phosphate (R01512, EC 2.7.2.3). Catalysed by phosphoglycerate kinase: 125809452, 125825499.
  3-Phospho-D-glycerate <=> 3-Phosphonooxypyruvate. 3-Phospho-D-glycerate + NAD+ <=> 3-Phosphonooxypyruvate + NADH + H+ (R01513, EC 1.1.1.95). Catalysed by D-3-phosphoglycerate dehydrogenase / 2-oxoglutarate reductase: 125824057.
  L-Serine <=> O-Phospho-L-serine. O-Phospho-L-serine + H2O <=> L-Serine + Orthophosphate (R00582, EC 3.1.3.3). Catalysed by phosphoserine phosphatase: 125807910.
  O-Phospho-L-serine <=> 3-Phosphonooxypyruvate. O-Phospho-L-serine + 2-Oxoglutarate <=> 3-Phosphonooxypyruvate + L-Glutamate (R04173, EC 2.6.1.52). Catalysed by phosphoserine aminotransferase: 125822804.
  L-Cystathionine <=> L-Homocysteine. L-Cystathionine + H2O <=> L-Homocysteine + Ammonia + Pyruvate (R01286, EC 4.4.1.13). Catalysed by cysteine-S-conjugate beta-lyase: 125806841.
  2-(2'-Methylthio)ethylmalic acid <=> 3-(2'-Methylthio)ethylmalic acid (R08620, EC 4.2.1.170). Catalysed by 3-isopropylmalate/(R)-2-methylmalate dehydratase large subunit: 125825950.
  2-Oxo-5-methylthiopentanoic acid <=> Homomethionine. 2-Oxo-5-methylthiopentanoic acid + L-Amino acid <=> Homomethionine + 2-Oxo acid (R08622, EC 2.6.1.-). Catalysed by branched-chain amino acid aminotransferase: 125822262.
  4-Methylthiobutylthiohydroximate <=> 3-Methylthiopropyl-desulfoglucosinolate. 4-Methylthiobutylthiohydroximate + UDP-glucose <=> 3-Methylthiopropyl-desulfoglucosinolate + UDP (R08668, EC 2.4.1.195). Catalysed by N-hydroxythioamide S-beta-glucosyltransferase: 125823964, 125823965.
  2-Phospho-D-glycerate <=> 3-Phospho-D-glycerate (R01518, EC 5.4.2.11, 5.4.2.12). Catalysed by 2,3-bisphosphoglycerate-independent phosphoglycerate mutase: 125835430; 2,3-bisphosphoglycerate-dependent phosphoglycerate mutase: 125840187.
  Ammonia <=> L-Glutamine. L-Glutamine + H2O <=> L-Glutamate + Ammonia (R00256, EC 6.3.5.5). Catalysed by carbamoyl-phosphate synthase large subunit: 125808040; carbamoyl-phosphate synthase small subunit: 125811640.
  L-Proline <=> (S)-1-Pyrroline-5-carboxylate. L-Proline + NAD+ <=> (S)-1-Pyrroline-5-carboxylate + NADH + H+ (R01248, EC 1.5.1.2). Catalysed by pyrroline-5-carboxylate reductase: 125836553.
  L-Proline <=> (S)-1-Pyrroline-5-carboxylate. L-Proline + NADP+ <=> (S)-1-Pyrroline-5-carboxylate + NADPH + H+ (R01251, EC 1.5.1.2). Catalysed by pyrroline-5-carboxylate reductase: 125836553.
  ATP + Glycerol <=> ADP + sn-Glycerol 3-phosphate (R00847, EC 2.7.1.30). Catalysed by glycerol kinase: 125832622.
  ADP <=> ATP. ATP + H2O <=> ADP + Orthophosphate (R00086, EC 3.6.1.15, 3.6.1.5). Catalysed by apyrase: 125821411; nucleoside-triphosphatase: 125830156; apyrase: 125819941, 125828667.
